Shen2019 (dwgoblue/SCOOTI): Fatty acid oxidation, peroxisome
Organism: Homo sapiens
19 reactions and 6 genes.

1. Beta oxidation of long chain fatty acid (FAOXC241181x)
   3 Coenzyme A + 3 H2O + 3 Nicotinamide adenine dinucleotide + nervonyl coenzyme A + 3 O2 → 3 Acetyl-CoA + 3 Hydrogen peroxide + 3 H+ + 3 Nicotinamide adenine dinucleotide - reduced + Octadecenoyl-CoA (n-C18:1CoA)  (peroxisome)
   Genes: (HSD17B4 and ACOX1 and ACAA1) or (ACOX1 and ACAA1 and EHHADH) or (ACOX1 and HSD17B4 and ACAA1) or (ACOX1 and ACAA1 and EHHADH)

2. Beta oxidation of long chain fatty acid (FAOXC2442246x)
   Coenzyme A + H2O + Nicotinamide adenine dinucleotide + O2 + tetracosatetraenoyl coenzyme A → Acetyl-CoA + adrenyl coenzyme A + Hydrogen peroxide + H+ + Nicotinamide adenine dinucleotide - reduced  (peroxisome)
   Genes: (ACOX1 and HSD17B4 and ACAA1) or (ACOX1 and ACAA1 and EHHADH) or (ACOX1 and ACAA1 and EHHADH) or (HSD17B4 and ACOX1 and ACAA1)

3. Beta oxidation of long chain fatty acid (FAOXC2242046x)
   adrenyl coenzyme A + Coenzyme A + H2O + Nicotinamide adenine dinucleotide + O2 → Acetyl-CoA + C20:4-CoA + Hydrogen peroxide + H+ + Nicotinamide adenine dinucleotide - reduced  (peroxisome)
   Genes: (HSD17B4 and ACOX1 and ACAA1) or (ACOX1 and ACAA1 and EHHADH) or (ACOX1 and ACAA1 and EHHADH) or (ACOX1 and HSD17B4 and ACAA1)

4. Beta oxidation of long chain fatty acid (FAOXC2452253x)
   Coenzyme A + H2O + Nicotinamide adenine dinucleotide + O2 + tetracosapentaenoyl coenzyme A, n-3 → Acetyl-CoA + clupanodonyl CoA + Hydrogen peroxide + H+ + Nicotinamide adenine dinucleotide - reduced  (peroxisome)
   Genes: (HSD17B4 and ACOX1 and ACAA1) or (ACOX1 and ACAA1 and EHHADH) or (ACOX1 and ACAA1 and EHHADH) or (ACOX1 and HSD17B4 and ACAA1)

5. Beta oxidation of long chain fatty acid (FAOXC2452256x)
   Coenzyme A + H2O + Nicotinamide adenine dinucleotide + O2 + tetracosapentaenoyl coenzyme A, n-6 → Acetyl-CoA + docosa-4,7,10,13,16-pentaenoyl coenzyme A + Hydrogen peroxide + H+ + Nicotinamide adenine dinucleotide - reduced  (peroxisome)
   Genes: (HSD17B4 and ACOX1 and ACAA1) or (ACOX1 and HSD17B4 and ACAA1) or (ACOX1 and ACAA1 and EHHADH) or (ACOX1 and ACAA1 and EHHADH)

6. Beta oxidation of long chain fatty acid (FAOXC2251836x)
   2 Coenzyme A + docosa-4,7,10,13,16-pentaenoyl coenzyme A + 2 H2O + 2 Nicotinamide adenine dinucleotide → 2 Acetyl-CoA + 2 H+ + gamma-linolenoyl-CoA + 2 Nicotinamide adenine dinucleotide - reduced  (peroxisome)
   Genes: (HSD17B4 and ACOX1 and ACAA1) or (ACOX1 and ACAA1 and EHHADH) or (ACOX1 and HSD17B4 and ACAA1) or (ACOX1 and ACAA1 and EHHADH)

7. Beta oxidation of long chain fatty acid (FAOXC183806x)
   5 Coenzyme A + 5 H2O + gamma-linolenoyl-CoA + 5 Nicotinamide adenine dinucleotide + 2 O2 → 5 Acetyl-CoA + 2 Hydrogen peroxide + 5 H+ + 5 Nicotinamide adenine dinucleotide - reduced + Octanoyl-CoA (n-C8:0CoA)  (peroxisome)
   Genes: (HSD17B4 and ACOX1 and ACAA1) or (ACOX1 and ACAA1 and EHHADH) or (ACOX1 and HSD17B4 and ACAA1) or (ACOX1 and ACAA1 and EHHADH)

8. Beta oxidation of long chain fatty acid (FAOXC2252053x)
   Coenzyme A + docosa-4,7,10,13,16-pentaenoyl coenzyme A + H2O + Nicotinamide adenine dinucleotide + O2 → Acetyl-CoA + Hydrogen peroxide + H+ + Nicotinamide adenine dinucleotide - reduced + timnodonyl coenzyme A  (peroxisome)
   Genes: (ACOX1 and HSD17B4 and ACAA1) or (ACOX1 and ACAA1 and EHHADH) or (ACOX1 and ACAA1 and EHHADH) or (HSD17B4 and ACOX1 and ACAA1)

9. Beta oxidation of long chain fatty acid (FAOXC2051843x)
   Coenzyme A + H2O + Nicotinamide adenine dinucleotide + timnodonyl coenzyme A → Acetyl-CoA + H+ + Nicotinamide adenine dinucleotide - reduced + stearidonyl coenzyme A  (peroxisome)
   Genes: (ACOX1 and ACAA1 and EHHADH) or (ACOX1 and HSD17B4 and ACAA1) or (ACOX1 and ACAA1 and EHHADH) or (HSD17B4 and ACOX1 and ACAA1)

10. Beta oxidation of long chain fatty acid (FAOXC18480x)
   5 Coenzyme A + 5 H2O + 5 Nicotinamide adenine dinucleotide + O2 + stearidonyl coenzyme A → 5 Acetyl-CoA + Hydrogen peroxide + 5 H+ + 5 Nicotinamide adenine dinucleotide - reduced + Octanoyl-CoA (n-C8:0CoA)  (peroxisome)
   Genes: (ACOX1 and HSD17B4 and ACAA1) or (ACOX1 and ACAA1 and EHHADH) or (ACOX1 and ACAA1 and EHHADH) or (HSD17B4 and ACOX1 and ACAA1)

11. Beta oxidation of long chain fatty acid (FAOXC246226x)
   Coenzyme A + H2O + Nicotinamide adenine dinucleotide + O2 + tetracosahexaenoyl coenzyme A → Acetyl-CoA + cervonyl coenzyme A + Hydrogen peroxide + H+ + Nicotinamide adenine dinucleotide - reduced  (peroxisome)
   Genes: (HSD17B4 and ACOX1 and ACAA1) or (ACOX1 and HSD17B4 and ACAA1) or (ACOX1 and ACAA1 and EHHADH) or (ACOX1 and ACAA1 and EHHADH)

12. Beta oxidation of long chain fatty acid (FAOXC226205x)
   cervonyl coenzyme A + Coenzyme A + H2O + Nicotinamide adenine dinucleotide → Acetyl-CoA + H+ + Nicotinamide adenine dinucleotide - reduced + timnodonyl coenzyme A  (peroxisome)
   Genes: (HSD17B4 and ACOX1 and ACAA1) or (ACOX1 and HSD17B4 and ACAA1) or (ACOX1 and ACAA1 and EHHADH) or (ACOX1 and ACAA1 and EHHADH)

13. Beta oxidation of long chain fatty acid (FAOXC260240x)
   Coenzyme A + H2O + Hexacosanoyl-CoA (n-C26:0CoA) + Nicotinamide adenine dinucleotide + O2 → Acetyl-CoA + Hydrogen peroxide + H+ + lignocericyl coenzyme A + Nicotinamide adenine dinucleotide - reduced  (peroxisome)
   Genes: (HSD17B4 and ACOX1 and ACAA1) or (ACOX1 and ACAA1 and EHHADH) or (ACOX1 and HSD17B4 and ACAA1) or (ACOX1 and ACAA1 and EHHADH)

14. Beta oxidation of long chain fatty acid (FAOXC240200x)
   2 Coenzyme A + 2 H2O + lignocericyl coenzyme A + 2 Nicotinamide adenine dinucleotide + 2 O2 → 2 Acetyl-CoA + arachidyl coenzyme A + 2 Hydrogen peroxide + 2 H+ + 2 Nicotinamide adenine dinucleotide - reduced  (peroxisome)
   Genes: (ACOX1 and HSD17B4 and ACAA1) or (ACOX1 and ACAA1 and EHHADH) or (ACOX1 and ACAA1 and EHHADH) or (HSD17B4 and ACOX1 and ACAA1)

15. Beta oxidation of long chain fatty acid (FAOXC200180x)
   arachidyl coenzyme A + Coenzyme A + H2O + Nicotinamide adenine dinucleotide + O2 → Acetyl-CoA + Hydrogen peroxide + H+ + Nicotinamide adenine dinucleotide - reduced + Stearoyl-CoA (n-C18:0CoA)  (peroxisome)
   Genes: (HSD17B4 and ACOX1 and ACAA1) or (ACOX1 and ACAA1 and EHHADH) or (ACOX1 and HSD17B4 and ACAA1) or (ACOX1 and ACAA1 and EHHADH)

16. Beta oxidation of long chain fatty acid (FAOXC180x)
   Coenzyme A + H2O + Nicotinamide adenine dinucleotide + O2 + Stearoyl-CoA (n-C18:0CoA) → Acetyl-CoA + Hydrogen peroxide + H+ + Nicotinamide adenine dinucleotide - reduced + Palmitoyl-CoA (n-C16:0CoA)  (peroxisome)
   Genes: (ACOX1 and HSD17B4 and ACAA1) or (ACOX1 and ACAA1 and EHHADH) or (ACOX1 and ACAA1 and EHHADH) or (HSD17B4 and ACOX1 and ACAA1)

17. Beta oxidation of long chain fatty acid (FAOXC16080x)
   4 Coenzyme A + 4 H2O + 4 Nicotinamide adenine dinucleotide + 4 O2 + Palmitoyl-CoA (n-C16:0CoA) → 4 Acetyl-CoA + 4 Hydrogen peroxide + 4 H+ + 4 Nicotinamide adenine dinucleotide - reduced + Octanoyl-CoA (n-C8:0CoA)  (peroxisome)
   Genes: (ACOX1 and HSD17B4 and ACAA1) or (ACOX1 and ACAA1 and EHHADH) or (ACOX1 and ACAA1 and EHHADH) or (HSD17B4 and ACOX1 and ACAA1)

18. peroxisomal lumped long chain fatty acid oxidation (PEROXx)
   3 Coenzyme A + 3 H2O + 3 Nicotinamide adenine dinucleotide + 2 O2 + pristanoyl coa → Acetyl-CoA + 4,8 dimethylnonanoyl-CoA + 2 Hydrogen peroxide + 3 H+ + 3 Nicotinamide adenine dinucleotide - reduced + 2 Propanoyl-CoA  (peroxisome)
   Genes: ACOX3 and HSD17B4 and ACAA1 and EHHADH

19. Phytanoyl-CoA dioxygenase, peroxisomal (PHYHx), EC 1.14.11.18
   2-Oxoglutarate + O2 + phytanyl coa → CO2 + 2-Hydroxyphytanoyl-CoA + Succinate  (peroxisome)
   Genes: PHYH

Genes: ACOX1, HSD17B4, ACAA1, EHHADH, ACOX3, PHYH